One subsystem of iCN718 strain model 470.1864, a genome-scale metabolic model of Acinetobacter baumannii strain 470.1864: 3 reactions.

reaction | equation | compartment | EC | gene rule | PMID
L asparagine reversible transport via proton symport | L-Asparagine [extracellular space] + H+ [extracellular space] → L-Asparagine [cytosol] + H+ [cytosol] | several | - | - | -
L-asparagine transport via ABC system | L-Asparagine [extracellular space] + ATP C10H12N5O13P3 [cytosol] + H2O [cytosol] → ADP C10H12N5O10P2 [cytosol] + L-Asparagine [cytosol] + H+ [cytosol] + Phosphate [cytosol] | several | - | - | -
L-asparagine transport in via sodium symport | L-Asparagine [extracellular space] + Sodium [extracellular space] → L-Asparagine [cytosol] + Sodium [cytosol] | several | - | - | -

Subsystem: ASN transport